Nucleotide Metabolism in an organism or community that the file does not name
Subsystem of SRR9220208.asm1 (Gibbons-Lab/2021_microbiome_course_data), a genome-scale metabolic model of an organism or community that the file does not name. It holds 21 reactions and 12 genes.
The model file names no subsystems; reactions are grouped by the subsystem or pathway that their identifiers have in BiGG, VMH, KEGG or MetaCyc, so a group may be only a fragment of its pathway.

reaction | equation | compartment | EC | gene rule | PMID
ADK2: Adenylate kinase (Inorganic triphosphate) | AMP + Inorganic triphosphate ⇌ ADP + Diphosphate | cytosol | 2.7.4.3 | k141_87_27 | -
ADK2_1: Adenylate kinase (Inorganic triphosphate) | AMP + Inorganic triphosphate ⇌ ADP + Diphosphate | cytosol | - | k141_87_27 | -
AIRC4: NCAIR synthetase and NCAIR mutase | 5-amino-1-(5-phospho-D-ribosyl)imidazole + ATP + Bicarbonate → 5-amino-1-(5-phospho-D-ribosyl)imidazole-4-carboxylate + ADP + H+ + Phosphate | cytosol | - | k141_44_16 | -
CBMKr2: Carbamate kinase | ATP + CO2 + Ammonium → ADP + Carbamoyl phosphate + 2 H+ | cytosol | - | k141_92_36 | -
CTPS1: CTP synthase  NH3 | ATP + Ammonium + UTP → ADP + CTP + 2 H+ + Phosphate | cytosol | 6.3.4.2 | k141_38_11 | -
CYTK11_1: Cytidylate kinase (dCMP,dGTP) | Cytidine + DGTP ⇌ CMP + DGDP + H+ | cytosol | - | - | -
DHORD6: Dihydoorotic acid dehydrogenase NAD | (S)-Dihydroorotate + NAD+ → H+ + NADH + Orotate | cytosol | - | k141_56_150 | -
DRBK_1: Deoxyribokinase | ATP + Deoxyribose → 2-Deoxy-D-ribose 5-phosphate + ADP + H+ | cytosol | - | k141_51_2 | -
DUTPDP_1: DUTP diphosphatase | DUTP + H2O → DUMP + Diphosphate + H+ | cytosol | - | k141_56_108 | -
GLUTRS_3: Glutamyl-tRNA synthetase | ATP + L-Glutamate + TRNA (Glu) → AMP + L-Glutamyl-tRNA(Glu) + Diphosphate | cytosol | - | k141_56_21 | -
MCSNAH: 5-Methylcytosine aminohydrolase | 5-Methylcytosine + H2O + H+ → Ammonium + Thymine | cytosol | 3.5.4.1 | k141_24_31 | -
NADKd: NAD kinase dTTP | DTTP + NAD+ ⇌ DTDP + NADP+ + H+ | cytosol | - | k141_82_20 | -
NTPP10_1: Nucleoside triphosphate pyrophosphorylase (ditp) | DITP(4-) + H2O → DIMP C10H12N4O7P + Diphosphate + H+ | cytosol | - | k141_75_63 | -
NTPP11_1: Nucleoside triphosphate pyrophosphorylase (xtp) | H2O + XTP → Diphosphate + Xanthosine 5'-phosphate + H+ | cytosol | - | k141_75_63 | -
NTPP1_1: Nucleoside triphosphate pyrophosphorylase (dgtp) | DGTP + H2O → DGMP + Diphosphate + H+ | cytosol | - | k141_75_63 | -
NTPP2_1: Nucleoside triphosphate pyrophosphorylase (gtp) | GTP + H2O → GMP + Diphosphate + H+ | cytosol | - | k141_75_63 | -
NTPP8_1: Nucleoside triphosphate pyrophosphorylase (utp) | H2O + UTP → Diphosphate + UMP + H+ | cytosol | - | k141_75_63 | -
NTPP9_1: Nucleoside triphosphate pyrophosphorylase (itp) | H2O + ITP → IMP + Diphosphate + H+ | cytosol | - | k141_75_63 | -
PUNP7_1: Purine-nucleoside phosphorylase (Xanthosine) | Phosphate + Xanthosine ⇌ Alpha-D-Ribose 1-phosphate + Xanthine | cytosol | - | - | -
PYNP1_1: Pyrimidine-nucleoside phosphorylase (cytosine) | Cytidine + Phosphate ⇌ Cytosine + Alpha-D-Ribose 1-phosphate | cytosol | - | - | -
UUPP: ITP cytidine 5'-phosphotransferase | Cytidine + ITP → CMP + IDP + H+ | cytosol | - | k141_56_81 | -

Genes: k141_87_27, k141_44_16, k141_92_36, k141_38_11, k141_56_150, k141_51_2, k141_56_108, k141_56_21, k141_24_31, k141_82_20, k141_75_63, k141_56_81